Metabolism of xenobiotics by cytochrome P450 in Gardnerella vaginalis ATCC 14019
Subsystem of 525284.18 (emmamglass/PATHGENN), a genome-scale metabolic model of Gardnerella vaginalis ATCC 14019. It holds 20 reactions and 2 genes.
The model file names no subsystems; reactions are grouped by the subsystem or pathway that their identifiers have in BiGG, VMH, KEGG or MetaCyc, so a group may be only a fragment of its pathway.
Identifiers like abs:AZOBR_p1130155 are KEGG genes, often of other species, which seem to stand in for this genome's matching genes.

reaction | equation | compartment | EC | gene rule | PMID
glutathione-S-transferase | GSH + 2,3-Epoxyaflatoxin B1 <=> Aflatoxin B1exo-8,9-epoxide-GSH | cytosol | 2.5.1.18 | abs:AZOBR_p1130155 | -
1,1-Dichloroethylene-Epoxide:Glutathione S-(Chloroepoxyethyl)Transferase [2-(S-Glutathionyl)Acetyl-Chloride-Forming] | 2,2-Dichlorooxirane + GSH <=> 2-(S-Glutathionyl)acetyl chloride + H+ + Cl- | cytosol | 2.5.1.18 | abs:AZOBR_p1130155 | -
Trichloroethene:Glutathione S-(1,2-Dichlorovinyl)Transferase | TCE + GSH <=> DCVG + H+ + Cl- | cytosol | 2.5.1.18 | abs:AZOBR_p1130155 | -
2-(S-Glutathionyl)Acetyl-Chloride:Glutathione 2-(S-Glutathionyl)Acetyltransferase | GSH + 2-(S-Glutathionyl)acetyl chloride <=> 2-(S-Glutathionyl)acetyl glutathione + H+ + Cl- | cytosol | 2.5.1.18 | abs:AZOBR_p1130155 | -
Chloroacetyl-Chloride:Glutathione S-Chloroacetyltransferase | Chloroacetyl chloride + GSH <=> S-(2-Chloroacetyl)glutathione + H+ + Cl- | cytosol | 2.5.1.18 | abs:AZOBR_p1130155 | -
1-Nitro-5-Hydroxy-6-Glutathionyl-5,6-Dihydronaphthalene Glutathione-Lyase (Epoxide-Forming) | 1-Nitronaphthalene-5,6-oxide + GSH <=> 1-Nitro-5-hydroxy-6-glutathionyl-5,6-dihydronaphthalene | cytosol | 2.5.1.18 | abs:AZOBR_p1130155 | -
1-Nitro-7-Hydroxy-8-Glutathionyl-7,8-Dihydronaphthalene Glutathione-Lyase (Epoxide-Forming) | 1-Nitronaphthalene-7,8-oxide + GSH <=> 1-Nitro-7-hydroxy-8-glutathionyl-7,8-dihydronaphthalene | cytosol | 2.5.1.18 | abs:AZOBR_p1130155 | -
2,3-Dihydro-2-S-Glutathionyl-3-Hydroxy Bromobenzene Glutathione-Lyase (Epoxide-Forming) | Bromobenzene-2,3-oxide + GSH <=> 2,3-Dihydro-2-S-glutathionyl-3-hydroxy bromobenzene | cytosol | 2.5.1.18 | abs:AZOBR_p1130155 | -
7,8-dihydro-7-hydroxy-8-S-glutathionyl-benzo[a]pyrene hydrolase | Benzo[a]pyrene-cis-7,8-dihydrodiol + GSH <=> 7,8-Dihydro-7-hydroxy-8-S-glutathionyl-benzo[a]pyrene + H2O | cytosol | 2.5.1.18 | abs:AZOBR_p1130155 | -
(1S)-Hydroxy-(2S)-Glutathionyl-1,2-Dihydronaphthalene Glutathione-Lyase (Epoxide-Forming) | (1S,2R)-Naphthalene epoxide + GSH <=> (1S)-Hydroxy-(2S)-glutathionyl-1,2-dihydronaphthalene | cytosol | 2.5.1.18 | abs:AZOBR_p1130155 | -
S-(2,2-Dichloro-1-Hydroxy)Ethyl-Glutathione 2,2-Dichloroacetaldehyde-Lyase (Glutathione-Forming) | 2,2-Dichloroacetaldehyde + GSH <=> S-(2,2-Dichloro-1-hydroxy)ethyl glutathione | cytosol | 2.5.1.18 | abs:AZOBR_p1130155 | -
4,5-Dihydro-4-Hydroxy-5-S-Glutathionyl-Benzo[A]Pyrene Glutathione-Lyase (Epoxide-Forming) | Benzo[a]pyrene-4,5-oxide + GSH <=> 4,5-Dihydro-4-hydroxy-5-S-glutathionyl-benzo[a]pyrene | cytosol | 2.5.1.18 | abs:AZOBR_p1130155 | -
2-Bromoacetaldehyde:Glutathione S-(Formylmethyl)Transferase | 2-Bromoacetaldehyde + GSH <=> HBr + S-(Formylmethyl)glutathione + H+ | cytosol | 2.5.1.18 | abs:AZOBR_p1130155 | -
1,2-Dibromoethane:Glutathione Ethylenetransferase | 1,2-Dibromoethane + GSH <=> Glutathione episulfonium ion + H+ + 2 HBr | cytosol | 2.5.1.18 | abs:AZOBR_p1130155 | -
(1R)-Glutathionyl-(2R)-Hydroxy-1,2-Dihydronaphthalene Glutathione-Lyase (Epoxide-Forming) | GSH + (1S,2R)-Naphthalene epoxide <=> (1R)-Glutathionyl-(2R)-hydroxy-1,2-dihydronaphthalene | cytosol | 2.5.1.18 | abs:AZOBR_p1130155 | -
3,4-Dihydro-3-Hydroxy-4-S-Glutathionyl Bromobenzene Glutathione-Lyase (Epoxide-Forming) | Bromobenzene-3,4-oxide + GSH <=> 3,4-Dihydro-3-hydroxy-4-S-glutathionyl bromobenzene | cytosol | 2.5.1.18 | abs:AZOBR_p1130155 | -
1-Nitro-5-Glutathionyl-6-Hydroxy-5,6-Dihydronaphthalene Glutathione-Lyase (Epoxide-Forming) | GSH + 1-Nitronaphthalene-5,6-oxide <=> 1-Nitro-5-glutathionyl-6-hydroxy-5,6-dihydronaphthalene | cytosol | 2.5.1.18 | abs:AZOBR_p1130155 | -
(1R)-Hydroxy-(2R)-Glutathionyl-1,2-Dihydronaphthalene Glutathione-Lyase (Epoxide-Forming) | (1R,2S)-Naphthalene epoxide + GSH <=> (1R)-Hydroxy-(2R)-glutathionyl-1,2-dihydronaphthalene | cytosol | 2.5.1.18 | abs:AZOBR_p1130155 | -
1-Nitro-7-Glutathionyl-8-Hydroxy-7,8-Dihydronaphthalene Glutathione-Lyase (Epoxide-Forming) | GSH + 1-Nitronaphthalene-7,8-oxide <=> 1-Nitro-7-glutathionyl-8-hydroxy-7,8-dihydronaphthalene | cytosol | 2.5.1.18 | abs:AZOBR_p1130155 | -
Trichloroethanol:NAD+ oxidoreductase | Chloral hydrate + NADH + H+ <=> Trichloroethanol + H2O + NAD | cytosol | 1.1.1.1 | gvg:HMPREF0421_20841 | -